Path2Models BMID000000142456: Polycyclic aromatic hydrocarbon degradation
Organism: Pseudomonas stutzeri (strain DSM 4166 / CMT.9.A)
1 reaction and 2 genes.
The model assigns no subsystems; reactions are grouped by the KEGG pathway of their KEGG reaction, so a group may be only a fragment of its pathway. Arrows are two-way because the pipeline did not curate directions.

1. Protocatechuate:oxygen 3,4-oxidoreductase (decyclizing), EC 1.13.11.3
   2 H(+) + 3-carboxy-cis,cis-muconate(3-) ⇌ 3,4-dihydroxybenzoate + dioxygen  (intracellular)
   Genes: PSTAA_1213 or PSTAA_1214
   KEGG R01631